Exchange and demand reactions in Gardnerella sp. KA00735
Subsystem of 1973156.3 (emmamglass/bacterialvaginosis_interactions), a genome-scale metabolic model of Gardnerella sp. KA00735. It holds 107 reactions.

Boundary reactions, extracellular, both ways: K+; dAMP; hexadecanoyl-acp; Selenocysteine; Ca2+; Sphinganine 1-phosphate; fe3; Mn2+; Dethiobiotin; Malonyl-CoA; Trithionate; TPP; Citrate; Quinolinate; Cellotetraose; 5-10-Methylenetetrahydrofolate; Tetrathionate; L-ala-L-gln; Sulfate; 3-Methyl-2-oxobutanoate; Co3+; Farnesylfarnesylgeraniol; Tetradecenoyl-CoA; Cl-; Selenite; L-ala-L-leu; Oxaloacetate; Supraene; Acetyl-ACP; Canavanine; Dihydropteroate; UDP-N-acetylglucosamine; 3-Oxalomalate; fructoselysine; L-Cystine; Na+; Selenate; L-alanine-D-glutamate-meso-2,6-diaminoheptanedioate-D-alanine; Catechol; L-Prolinylglycine; L-met-L-ala; FADH2; L-ala-L-his; 6-hydroxymethyl dihydropterin; tetracosanoate; Ala-Ala; 3MOP; Farnesyldiphosphate; Mg; H+; Sulfite; methymenaquinol 7; H2O; Nitrite; Menaquinol 8; L-Alanine; L-Arginine; L-Asparagine; L-Aspartate; L-Cysteine; L-Glutamine; L-Glutamate; Glycine; L-Histidine; L-Isoleucine; L-Leucine; L-Lysine; L-Methionine; L-Phenylalanine; L-Proline; L-Serine; L-Threonine; L-Tryptophan; L-Tyrosine; L-Valine; D-Glucose; Co2+; Fe2+; 4MOP; 5-Methyltetrahydrofolate; Putrescine; Succinate; PACT; Niacin; LL-2,6-Diaminopimelate; Prephenate; 4-Hydroxybutanoate; Galactose; Dephospho-CoA; N-Acetyl-D-glucosamine1-phosphate; N-Acetylputrescine; NH3; Phosphopantetheine; FAD; L-Malate; O2; N2.
Boundary reactions, cytosol, leaves the system: Biomass.
Boundary reactions, extracellular, leaves the system: Isocitrate; 2-Oxoglutarate; Phosphate; Fumarate; 1,3-Bisphospho-D-glycerate; Uracil; Cysteamine; Formate; UMP.